158847.0 (lanl/friendlyNets): Valine, leucine and isoleucine degradation
Organism: Megamonas hypermegale
9 reactions and 6 genes.
The model file names no subsystems; reactions are grouped by the subsystem or pathway that their identifiers have in BiGG, VMH, KEGG or MetaCyc, so a group may be only a fragment of its pathway.

- Propionyl-CoA + ATP + H2CO3 => D-methylmalonyl-CoA + ADP + Phosphate + H+ in the cytosol. Propanoyl-CoA:carbon-dioxide ligase (ADP-forming) (EC 6.4.1.3), encoded by SNV00121.1.
- L-methylmalonyl-CoA <=> D-methylmalonyl-CoA in the cytosol. Methylmalonyl-CoA epimerase (EC 5.1.99.1), encoded by SNV00127.1.
- L-Isoleucine + 2-Oxoglutarate <=> 3MOP + L-Glutamate in the cytosol. L-Isoleucine:2-oxoglutarate aminotransferase (EC 2.6.1.42), encoded by SNV00345.1.
- L-Valine + 2-Oxoglutarate <=> L-Glutamate + 3-Methyl-2-oxobutanoate in the cytosol. L-Valine:2-oxoglutarate aminotransferase (EC 2.6.1.42, 2.6.1.6), encoded by SNV00345.1.
- 2-Oxoglutarate + L-Leucine <=> 4MOP + L-Glutamate in the cytosol. L-Leucine:2-oxoglutarate aminotransferase (EC 2.6.1.42, 2.6.1.6, 2.6.1.67), encoded by SNV00345.1.
- Methacrylyl-CoA + H2O <=> (S)-3-Hydroxyisobutyryl-CoA in the cytosol. (S)-3-Hydroxyisobutyryl-CoA hydro-lyase (EC 4.2.1.17), encoded by SNV02828.1.
- 2-methyl-3-hydroxy-butyryl-CoA <=> Tiglyl-CoA + H2O in the cytosol. (2S,3S)-3-Hydroxy-2-methylbutanoyl-CoA hydro-liase (EC 4.2.1.17), encoded by SNV02828.1.
- L-methylmalonyl-CoA <=> Succinyl-CoA in the cytosol. (R)-Methylmalonyl-CoA CoA-carbonylmutase (EC 5.4.99.2), encoded by SNV00148.1.
- Acetyl-CoA + Propionyl-CoA <=> 2-Methylacetoacetyl-CoA + CoA in the cytosol. acetyl-CoA:propanoyl-CoA 2-C-acetyltransferase (EC 2.3.1.16, 2.3.1.9), encoded by SNV00338.1.

Genes: SNV00121.1, SNV00345.1, SNV02828.1, SNV00127.1, SNV00148.1, SNV00338.1